KBase model GCF_000626675.1: genome-scale metabolic model of Corynebacterium glyciniphilum AJ 3170

The model has 1119 reactions, 1060 metabolites and 771 genes. Metabolites by compartment: cytosol 964, extracellular space 96.
The model file names no subsystems; reactions are grouped by the subsystem or pathway that their identifiers have in BiGG, VMH, KEGG or MetaCyc, so a group may be only a fragment of its pathway.

Subsystems (reactions, genes):
- Reactions with no subsystem: 191, 215
- Exchange and demand reactions: 98, 0
- Glycerophospholipid metabolism: 70, 9
- Transport: 64, 68
- Purine metabolism: 50, 43
- Transport, Inner Membrane: 33, 31
- Pyrimidine metabolism: 25, 27
- Glycine, serine and threonine metabolism: 25, 28
- Arginine and proline metabolism: 24, 29
- Porphyrin and chlorophyll metabolism: 21, 13
- Phenylalanine, tyrosine and tryptophan biosynthesis: 19, 17
- Glycolysis / Gluconeogenesis: 18, 31
- Lipopolysaccharide biosynthesis: 18, 0
- Fatty acid elongation: 17, 17
- Ubiquinone and other terpenoid-quinone biosynthesis: 16, 12
- Terpenoid backbone biosynthesis: 16, 13
- Alanine, aspartate and glutamate metabolism: 16, 24
- Cysteine and methionine metabolism: 15, 13
- Valine, leucine and isoleucine degradation: 15, 25
- Pentose phosphate pathway: 14, 15
- Folate biosynthesis: 13, 9
- Fatty acid biosynthesis: 13, 36
- Inorganic Ion Transport and Metabolism: 12, 21
- Nicotinate and nicotinamide metabolism: 12, 10
- Pantothenate and CoA biosynthesis: 11, 9
- Histidine metabolism: 11, 18
- Citrate cycle (TCA cycle): 10, 8
- Lipopolysaccharide Biosynthesis / Recycling: 10, 0
- Riboflavin metabolism: 9, 5
- Amino sugar and nucleotide sugar metabolism: 9, 8
- Thiamine metabolism: 8, 9
- Valine, leucine and isoleucine biosynthesis: 8, 9
- Lysine biosynthesis: 8, 5
- Peptidoglycan biosynthesis: 7, 6
- Pyruvate metabolism: 7, 10
- Oxidative Phosphorylation: 7, 12
- Propanoate metabolism: 7, 7
- One carbon pool by folate: 7, 8
- Glyoxylate and dicarboxylate metabolism: 7, 13
- Benzoate degradation: 6, 12
- Streptomycin biosynthesis: 6, 7
- Vitamin B6 metabolism: 6, 7
- Starch and sucrose metabolism: 6, 4
- Galactose metabolism: 6, 7
- beta-Alanine metabolism: 5, 16
- Fructose and mannose metabolism: 5, 6
- Alternate Carbon Metabolism: 5, 3
- Cofactor and Prosthetic Group Biosynthesis: 4, 6
- Phenylalanine metabolism: 4, 7
- Transport, extracellular: 4, 3
- Glycerolipid metabolism: 4, 14
- Fatty Acid Degradation: 4, 17
- Carotenoid biosynthesis: 3, 1
- Pentose and glucuronate interconversions: 3, 5
- Methane metabolism: 3, 3
- Taurine and hypotaurine metabolism: 3, 4
- Inositol phosphate metabolism: 3, 3
- Sulfur metabolism: 3, 3
- Nitrogen metabolism: 3, 2
- Citric Acid Cycle: 3, 4
- D-Glutamine and D-glutamate metabolism: 3, 3
- Glutathione metabolism: 3, 12
- Naphthalene degradation: 3, 1
- Biotin metabolism: 3, 3
- Synthesis and degradation of ketone bodies: 3, 9
- Cysteine Metabolism: 2, 3
- Ascorbate and aldarate metabolism: 2, 1
- Transport, Vacuolar: 2, 2
- catechol degradation to beta-ketoadipate: 2, 2
- Carbon fixation in photosynthetic organisms: 2, 3
- Aminobenzoate degradation: 2, 2
- Butanoate metabolism: 2, 17
- superpathway of chorismate metabolism: 2, 1
- Lysine degradation: 2, 7
- adenosylcobalamin biosynthesis II (aerobic): 2, 1
- aerobic respiration I (cytochrome c): 2, 4
- long-chain fatty acid activation: 2, 16
- Valine, leucine, and isoleucine metabolism: 2, 3
- Lipid A-core biosynthesis (E. coli K-12): 2, 0
- Fatty acid synthesis: 2, 0
- Biosynthesis of siderophore group nonribosomal peptides: 1, 1
- (aminomethyl)phosphonate degradation: 1, 1
- Polycyclic aromatic hydrocarbon degradation: 1, 1
- Purine and Pyrimidine Biosynthesis: 1, 1
- Cyanoamino acid metabolism: 1, 3
- Butirosin and neomycin biosynthesis: 1, 1
- Teichoic acid biosynthesis: 1, 1
- Peptidoglycan Metabolism: 1, 3
- Transport, Outer Membrane Porin: 1, 1
- Lipoic acid metabolism: 1, 1
- superoxide radicals degradation: 1, 3
- TCA cycle VII (acetate-producers): 1, 1
- Tyrosine metabolism: 1, 1
- Dioxin degradation: 1, 1
- Alanine and Aspartate Metabolism: 1, 1
- glycerol degradation V: 1, 1
- heterolactic fermentation: 1, 1
- ATP biosynthesis: 1, 6
- Carbohydrates and related molecules: 1, 1
- ophiobolin F biosynthesis: 1, 1
- enterobacterial common antigen biosynthesis: 1, 1
- Quinone Biosynthesis: 1, 1
- L-methionine salvage from L-homocysteine: 1, 1
- pyruvate to cytochrome bo oxidase electron transfer: 1, 1
- L-valine degradation I: 1, 1
- Carbon fixation pathways in prokaryotes: 1, 3
- superpathway of cytosolic glycolysis (plants), pyruvate dehydrogenase and TCA cycle: 1, 1
- Channel-type facilitator: 1, 2
- Styrene degradation: 1, 1
- trehalose biosynthesis I: 1, 1
- Nucleotide Metabolism: 1, 1
- superpathway of histidine, purine, and pyrimidine biosynthesis: 1, 1
- Tryptophan metabolism: 1, 1
- Respiration: 1, 1
- sedoheptulose bisphosphate bypass: 1, 1
- superpathway of purine nucleotides de novo biosynthesis II: 1, 1
- pentose phosphate pathway (oxidative branch) I: 1, 1
- Fatty acid activation: 1, 16
- superpathway of (Kdo)2-lipid A biosynthesis: 1, 0
- Lipids: 1, 0
- Threonine and Lysine Metabolism: 1, 0
- D-Alanine metabolism: 1, 0
- L-lysine biosynthesis I: 1, 0
- trehalose degradation III: 1, 0

Biomass reaction GramNegativeBiomass auto biomass: 35.5403 H2O + 40.1102 ATP + 0.00309647 NAD + 0.00309647 NADP + 0.00309647 CoA + 0.00309647 FAD + 0.00309647 Pyridoxal phosphate + 0.00309647 S-Adenosyl-L-methionine + 0.219088 L-Glutamate + 0.00309647 Heme + 0.00309647 Mn2+ + 0.50987 Glycine + 0.00309647 Zn2+ + 0.427934 L-Alanine + 0.135407 GTP + 0.285438 L-Lysine + 0.200831 L-Aspartate + 0.00309647 GSH + 0.00309647 Sulfate + 0.246697 L-Arginine + 0.0841036 CTP + 0.219088 L-Glutamine + 0.179456 L-Serine + 0.00309647 TPP + 0.00309647 Cu2+ + 0.127801 L-Methionine + 0.0908319 UTP + 0.00309647 Ca2+ + 0.0472019 L-Tryptophan + 0.154519 L-Phenylalanine + 0.120677 L-Tyrosine + 0.0761465 L-Cysteine + 0.00309647 Tetrahydrofolate + 0.00309647 Cl- + 0.375389 L-Leucine + 0.0112768 dATP + 0.00309647 Putrescine + 0.0792636 L-Histidine + 0.184355 L-Proline + 0.200831 L-Asparagine + 0.00309647 Co2+ + 0.352233 L-Valine + 0.211073 L-Threonine + 0.00309647 Calomide + 0.00309647 10-Formyltetrahydrofolate + 0.00309647 K+ + 0.00309647 Riboflavin + 0.0207596 dGTP + 0.00309647 Mg + 0.00309647 Spermidine + 0.241799 L-Isoleucine + 0.00309647 5-Methyltetrahydrofolate + 0.0207596 dCTP + 0.0112768 TTP + 0.00309647 Siroheme + 0.0250106 Bactoprenyl diphosphate + 0.00309647 Fe2+ + 0.00309647 fe3 + 0.00309647 ACP + 0.00309647 2-Demethylmenaquinone 8 + 0.0250106 core oligosaccharide lipid A + 0.00309647 Menaquinone 8 + 0.010648 phosphatidylethanolamine dioctadecanoyl + 0.010648 Phosphatidylglycerol dioctadecanoyl + 0.00309647 Ubiquinone-8 + 0.0250106 Peptidoglycan polymer (n subunits) + 0.010648 Diisoheptadecanoylphosphatidylethanolamine + 0.010648 Dianteisoheptadecanoylphosphatidylethanolamine + 0.010648 Diisoheptadecanoylphosphatidylglycerol + 0.010648 Dianteisoheptadecanoylphosphatidylglycerol + 0.010648 Stearoylcardiolipin (B. subtilis) + 0.010648 Isoheptadecanoylcardiolipin (B. subtilis) + 0.010648 Anteisoheptadecanoylcardiolipin (B. subtilis) + Protein biosynthesis + DNA replication + RNA transcription => 40 ADP + 39.9969 Phosphate + 0.484591 PPi + 40 H+ + 0.00309647 Dimethylbenzimidazole + 0.00309647 Cobinamide + Biomass + 0.00309647 apo-ACP + 0.0250106 Peptidoglycan polymer (n-1 subunits)